Pentose phosphate pathway in GEM for L.reuteri by templateiNF517
Subsystem of Lreu_from_iNF517_0531 (Lactobacillus_reuteri_MM41A_GEM), a genome-scale metabolic model of GEM for L.reuteri by templateiNF517. It holds 6 reactions and 6 genes.
The model file names no subsystems; reactions are grouped by the subsystem or pathway that their identifiers have in BiGG, VMH, KEGG or MetaCyc, so a group may be only a fragment of its pathway.

- D-Glucose 6-phosphate + NADP+ <=> 6-phospho-D-glucono-1,5-lactone + H+ + NADPH in the cytosol. Glucose 6-phosphate dehydrogenase (EC 1.1.1.363, 1.1.1.49), encoded by MBLCLPDI_01921.
- 6-phospho-D-glucono-1,5-lactone + H2O => 6-Phospho-D-gluconate + H+ in the cytosol. 6-phosphogluconolactonase (EC 3.1.1.31), encoded by MBLCLPDI_00660.
- 6-Phospho-D-gluconate + NADP+ => CO2 + NADPH + D-Ribulose 5-phosphate in the cytosol. Phosphogluconate dehydrogenase (EC 1.1.1.351, 1.1.1.44), encoded by MBLCLPDI_01922.
- D-Ribulose 5-phosphate <=> D-Xylulose 5-phosphate in the cytosol. Ribulose 5-phosphate 3-epimerase (EC 5.1.3.1), encoded by MBLCLPDI_01299.
- Alpha-D-Ribose 5-phosphate <=> D-Ribulose 5-phosphate in the cytosol. Ribose-5-phosphate isomerase (EC 5.3.1.6), encoded by MBLCLPDI_00325.
- D-Glucose 6-phosphate <=> Beta D glucose 6 phosphate in the cytosol. Glucose 6 phosphate isomerase (EC 5.1.3.15, 5.3.1.9), encoded by MBLCLPDI_00462.

Genes: MBLCLPDI_01921, MBLCLPDI_00462, MBLCLPDI_01922, MBLCLPDI_00660, MBLCLPDI_01299, MBLCLPDI_00325